De Novo Triacylglycerol Biosynthesis TG(i-20:0/i-17:0/21:0) (SMP0040514, PW041418)

Organism: Homo sapiens
Category: Metabolic

Summary:
A triglyceride (TG, triacylglycerol, TAG, or triacylglyceride) is an ester derived from glycerol and three fatty acids. Triglycerides are the main constituents of body fat in humans and other animals, as well as vegetable fat. They are also present in the blood to enable the bidirectional transference of adipose fat and blood glucose from the liver, and are a major component of human skin oils. (Wikipedia) De novo biosynthesis of triglycerides is also known as the phosphatidic acid pathway, and it is mainly associated with the liver and adipose tissue. All membrane-localized enzymes are coloured dark green in the image. First, dihydroxyacetone phosphate (or glycerone phosphate) from glycolysis is used by the cytosolic enzyme glycerol-3-phosphate dehydrogenase [NAD(+)] to synthesize sn-glycerol 3-phosphate. Second, the mitochondrial outer membrane enzyme glycerol-3-phosphate acyltransferase esterifies an acyl-group to the sn-1 position of sn-glycerol 3-phosphate to form 1-acyl-sn-glycerol 3-phosphate (lysophosphatidic acid or LPA). The next three steps are localized to the endoplasmic reticulum membrane. The enzyme 1-acyl-sn-glycerol-3-phosphate acyltransferase converts LPA into phosphatidic acid (1,2-diacyl-sn-glycerol 3-phosphate) by esterifying an acyl-group to the sn-2 position of the glycerol backbone. Next, magnesium-dependent phosphatidate phosphatase catalyzes the conversion of phosphatidic acid into diacylglycerol. Last, the enzyme diacylglycerol O-acyltransferase synthesizes triacylglycerol from diacylglycerol and a fatty acyl-CoA.

Reactions:
1. NADH + Dihydroxyacetone phosphate + Hydrogen Ion => NAD + Glycerol 3-phosphate; enzyme: Glycerol-3-phosphate dehydrogenase [NAD(+)], cytoplasmic (GPD1)
2. Isoeicosanoyl-CoA + Glycerol 3-phosphate => Coenzyme A + LPA(i-20:0/0:0); enzyme: Glycerol-3-phosphate acyltransferase 1, mitochondrial (GPAM)
3. LPA(i-20:0/0:0) + Isoheptadecanoyl-CoA => Coenzyme A + PA(i-20:0/i-17:0); enzyme: 1-acyl-sn-glycerol-3-phosphate acyltransferase alpha (AGPAT1)
4. Water + PA(i-20:0/i-17:0) => DG(i-20:0/i-17:0/0:0) + Phosphate; enzyme: Phosphatidate phosphatase LPIN1 (LPIN1)
5. Heneicosanoyl-CoA + DG(i-20:0/i-17:0/0:0) => Coenzyme A + TG(i-20:0/i-17:0/21:0); enzyme: Diacylglycerol O-acyltransferase 1 (DGAT1)

Linked pathways:
Glycolysis via Dihydroxyacetone phosphate

Proteins:
Glycerol-3-phosphate acyltransferase 1, mitochondrial (GPAM, Q9HCL2); Glycerol-3-phosphate dehydrogenase [NAD(+)], cytoplasmic (GPD1, P21695); 1-acyl-sn-glycerol-3-phosphate acyltransferase alpha (AGPAT1, Q99943); Diacylglycerol O-acyltransferase 1 (DGAT1, O75907); Phosphatidate phosphatase LPIN1 (LPIN1, Q14693)

Metabolites:
Coenzyme A; DG(i-20:0/i-17:0/0:0); Dihydroxyacetone phosphate; Glycerol 3-phosphate; Heneicosanoyl-CoA; Hydrogen Ion; Isoeicosanoyl-CoA; Isoheptadecanoyl-CoA; LPA(i-20:0/0:0); NAD; NADH; PA(i-20:0/i-17:0); Phosphate; TG(i-20:0/i-17:0/21:0); Water

References:
PMID 18238778, PMID 21873652, PMID 16214399, PMID 8944226, PMID 24549054, PMID 7772607, PMID 14702039, PMID 17974005